Escherichia_coli_K12_SEED_model (yw595/SEED), a genome-scale metabolic model of Escherichia coli K-12: subsystems with one or two reactions

Ribitol, Xylitol, Arabitol, Mannitol and Sorbitol utilization
- ATP + D-Lyxulose <-> ADP + D-Xylulose5-phosphate in the cytosol. ATP:D-xylulose 5-phosphotransferase (EC 2.7.1.17), encoded by peg.3498.

CMP-N-acetylneuraminate Biosynthesis
- H2O + UDP-N-acetylglucosamine <-> UDP + N-Acetyl-D-mannosamine in the cytosol. UDP-N-acetyl-D-glucosamine 2-epimerase (EC 5.1.3.14), encoded by peg.3715.
- ATP + N-Acetyl-D-mannosamine <-> ADP + N-Acetylmannosamine 6-phosphate in the cytosol. ATP:N-acyl-D-mannosamine 6-phosphotransferase (EC 2.7.1.60), encoded by peg.3166.

Dihydroxyacetone kinases
- Phosphoenolpyruvate + Glycerone <-> Pyruvate + Glycerone-phosphate in the cytosol. Phosphoenolpyruvate:glycerone phosphotransferase (EC 2.7.1.121), encoded by peg.1184 and peg.1185 and peg.1186 and peg.2383 and peg.2356 and peg.2384 and peg.3866 and peg.3868.

Colanic acid biosynthesis
- GDP-mannose -> H2O + GDP-4-dehydro-D-rhamnose in the cytosol. GDPmannose 4,6-hydro-lyase (EC 4.2.1.47), encoded by peg.2029.
- NADP + GDP-L-fucose <-> NADPH + H+ + GDP-4-dehydro-D-rhamnose in the cytosol. GDP-L-fucose:NADP+ 4-oxidoreductase (3,5-epimerizing) (EC 1.1.1.271), encoded by peg.2028.

Methicillin resistance in Staphylococci
- ATP + meso-2,6-Diaminopimelate + UDP-N-acetylmuramoyl-L-alanyl-D-glutamate -> ADP + Phosphate + H+ + UDP-N-acetylmuramoyl-L-alanyl-D-gamma-glutamyl-meso-2-6-diaminopimelate in the cytosol. UDP-N-acetylmuramoyl-L-alanyl-D-glutamate:meso-2,6- (EC 6.3.2.13), encoded by peg.86.

Xylose utilization
- Xylose <-> D-Lyxulose in the cytosol. D-Xylose ketol-isomerase (EC 5.3.1.5), encoded by peg.3499.

Inositol catabolism
- H2O + Inositol 3-phosphate -> Phosphate + H+ + L-Inositol in the cytosol. 1D-myo-Inositol 3-phosphate phosphahydrolase (EC 3.1.3.25), encoded by peg.2503.
- H2O + Inositol 4-phosphate -> Phosphate + H+ + L-Inositol in the cytosol. myo-Inositol 4-phosphate phosphahydrolase (EC 3.1.3.25), encoded by peg.2503.

Glycolate, glyoxylate interconversions
- H2O + NAD + Glycolaldehyde <-> NADH + 2 H+ + Glycolate in the cytosol. glycolaldehyde:NAD+ oxidoreductase (EC 1.2.1.21), encoded by peg.1403.
- H2O + 2-Phosphoglycolate -> Phosphate + H+ + Glycolate in the cytosol. 2-Phosphoglycolate phosphohydrolase (EC 3.1.3.18), encoded by peg.3320.

Mannitol Utilization
- NAD + D-mannitol-1-phosphate <-> NADH + H+ + D-fructose-6-phosphate in the cytosol. D-Mannitol-1-phosphate:NAD+ 5-oxidoreductase (EC 1.1.1.17), encoded by peg.3535.

Siderophore enterobactin biosynthesis and ferric enterbactin transport
- Chorismate <-> Isochorismate in the cytosol. Chorismate hydroxymutase (EC 5.4.4.2), encoded by (peg.2239) or (peg.593).
- NAD + 2,3-Dihydroxy-2,3-dihydrobenzoate <-> NADH + H+ + 2,3-Dihydroxybenzoate in the cytosol. 2,3-dihydro-2,3-dihydroxybenzoate:NAD+ oxidoreductase (EC 1.3.1.28), encoded by peg.596.

Lysine degradation
- L-Lysine + H+ -> CO2 + Cadaverine in the cytosol. L-Lysine carboxy-lyase (EC 4.1.1.18), encoded by (peg.186) or (peg.4043).

Valine degradation
- H2O + Methacrylyl-CoA <-> (S)-3-Hydroxyisobutyryl-CoA in the cytosol. (S)-3-Hydroxyisobutyryl-CoA hydro-lyase (EC 4.2.1.17), encoded by (peg.2314) or (peg.3772).
- NAD + 3-Hydroxyisobutyrate <-> NADH + H+ + 3-Oxo-2-methylpropanoate in the cytosol. 3-Hydroxy-2-methylpropanoate:NAD+ oxidoreductase (EC 1.1.1.31), encoded by (peg.2314) or (peg.3772).

Fructose utilization
- ATP + D-fructose-1-phosphate <-> ADP + D-fructose-1,6-bisphosphate in the cytosol. ATP:D-fructose-1-phosphate 6-phosphotransferase (EC 2.7.1.56), encoded by peg.2143.

L-Arabinose utilization
- L-Arabinose <-> L-Ribulose in the cytosol. L-Arabinose ketol-isomerase (EC 5.3.1.4), encoded by peg.63.
- ATP + L-Ribulose <-> ADP + L-ribulose-5-phosphate in the cytosol. ATP:L-ribulose 5-phosphotransferase (EC 2.7.1.16), encoded by peg.64.

Protein Acetylation and Deacetylation in Bacteria
- ATP + CoA + Acetate + H+ <-> PPi + AMP + Acetyl-CoA in the cytosol. Acetate:CoA ligase (AMP-forming) (EC 6.2.1.1), encoded by peg.3979.

Biphenyl Degradation
- H2O + Oxopent-4-enoate -> 4-Hydroxy-2-oxovalerate in the cytosol. 2-oxopent-4-enoate hydratase (EC 4.2.1.80), encoded by peg.347.
- Pyruvate + Acetaldehyde <-> 4-Hydroxy-2-oxovalerate in the cytosol. 4-hydroxy-2-oxopentanoate pyruvate-lyase (EC 4.1.3.39), encoded by peg.349.

Di-Inositol-Phosphate biosynthesis
- H2O + Inositol 1-phosphate -> Phosphate + H+ + L-Inositol in the cytosol. myo-Inositol 1-phosphate phosphahydrolase (EC 3.1.3.25), encoded by peg.2503.

Protection from Reactive Oxygen Species
- 2 O2- -> O2 + H2O2 in the cytosol. Superoxide:superoxide oxidoreductase (EC 1.15.1.1), encoded by (peg.1642) or (peg.3829) or (peg.1632).
- 2 H2O2 -> 2 H2O + O2 in the cytosol. hydrogen-peroxide:hydrogen-peroxide oxidoreductase (EC 1.11.1.21, 1.11.1.6), encoded by (peg.1715) or (peg.3861).

Leucine Degradation and HMG-CoA Metabolism
- 2-Oxoglutarate + L-Leucine <-> L-Glutamate + 4MOP in the cytosol. L-Leucine:2-oxoglutarate aminotransferase (EC 2.6.1.6), encoded by peg.3700.

D-Sorbitol(D-Glucitol) and L-Sorbose Utilization
- NADPH + H+ + L-Sorbose 1P <-> NADP + Sorbitol 6-phosphate in the cytosol. rxn02313 (EC 1.1.1.-), encoded by peg.2883.

Sucrose utilization
- ATP + D-Fructose <-> ADP + D-fructose-6-phosphate in the cytosol. ATP:D-fructose 6-phosphotransferase (EC 2.7.1.1), encoded by peg.3803.

Aromatic amino acid degradation
- H2O + L-Tryptophan -> NH3 + Pyruvate + indol in the cytosol. L-Tryotophan indole-lyase (deaminating) (EC 4.1.99.1), encoded by peg.3645.

Chitin and N-acetylglucosamine utilization
- H2O + N-Acetyl-D-glucosamine 6-phosphate <-> Acetate + D-Glucosamine phosphate in the cytosol. N-Acetyl-D-glucosamine-6-phosphate amidohydrolase (EC 3.5.1.25), encoded by (peg.3080) or (peg.667).

Threonine anaerobic catabolism gene cluster
- CoA + 2-Oxobutyrate <-> Formate + Propionyl-CoA in the cytosol. Acetyl-CoA:formate C-acetyltransferase (EC 2.3.1.54), encoded by (peg.3060) or (peg.3871) or (peg.809) or (peg.888).
- ATP + H+ + Propionate <-> ADP + Propionyl phosphate in the cytosol. ATP:acetate phosphotransferase (EC 2.7.2.1), encoded by (peg.2270) or (peg.3061).

Hexitol degradation
- NAD + Sorbitol 6-phosphate <-> NADH + H+ + D-fructose-6-phosphate in the cytosol. D-sorbitol-6-phosphate:NAD 2-oxidoreductase (EC 1.1.1.140), encoded by peg.2660.
- ATP + D-fructose-6-phosphate <-> ADP + D-fructose-1,6-bisphosphate in the cytosol. ATP:D-fructose-6-phosphate 1-phosphotransferase (EC 2.7.1.11), encoded by (peg.1706) or (peg.3835).

Calvin-Benson cycle
- Sedoheptulose 1,7-bisphosphate <-> Glycerone-phosphate + D-Erythrose4-phosphate in the cytosol. Sedoheptulose 1,7-bisphosphate D-glyceraldehyde-3-phosphate-lyase (EC 4.1.2.13), encoded by (peg.2072) or (peg.2876).

Glyoxylate bypass
- 4-Hydroxy-2-oxoglutarate <-> Pyruvate + Glyoxalate in the cytosol. 4-Hydroxy-2-oxoglutarate glyoxylate-lyase (EC 4.1.3.16), encoded by peg.1834.
- H2O + Acetyl-CoA + Glyoxalate -> CoA + H+ + L-Malate in the cytosol. L-Malate glyoxylate-lyase (CoA-acetylating) (EC 4.1.3.2), encoded by (peg.2926) or (peg.3923).

Pyruvate:ferredoxin oxidoreductase
- CO2 + Acetyl-CoA + H+ + Reducedferredoxin <-> CoA + Pyruvate + Oxidizedferredoxin in the cytosol. rxn05938 (EC 1.2.7.1), encoded by peg.1368.

Respiratory dehydrogenases 1
- 2 Cytochrome c3+ + L-Lactate <-> Pyruvate + 2 H+ + 2 Cytochrome c2+ in the cytosol. (S)-Lactate:ferricytochrome-c 2-oxidoreductase (EC 1.1.2.3), encoded by peg.3541.
- 2 Cytochrome c3+ + D-Lactate <-> Pyruvate + 2 H+ + 2 Cytochrome c2+ in the cytosol. (R)-Lactate:ferricytochrome-c 2-oxidoreductase (EC 1.1.2.4), encoded by peg.2107.

Lipid A-Ara4N pathway ( Polymyxin resistance )
- H2O + 2 NAD + UDP-glucose <-> 2 NADH + 3 H+ + UDPglucuronate in the cytosol. UDPglucose:NAD+ oxidoreductase (EC 1.1.1.22), encoded by peg.2003.

Glu-tRNA(Gln) transamidation
- ATP + L-Glutamate + H+ + tRNA-Glu -> PPi + AMP + L-Glutamyl-tRNA-Glu in the cytosol. L-Glutamate:tRNA(Glu) ligase (AMP-forming) (EC 6.1.1.24), encoded by peg.2371.

Choline and Betaine Uptake and Betaine Biosynthesis
- H2O + NADP + Betaine aldehyde <-> NADPH + 2 H+ + BET in the cytosol. p-Cumic alcohol:NADP+ oxidoreductase (EC 1.2.1.8), encoded by peg.309.
- H2O + NAD + Betaine aldehyde <-> NADH + 2 H+ + BET in the cytosol. p-cumic alcohol:NAD+ oxidoreductase (EC 1.2.1.8), encoded by peg.309.

Chorismate Synthesis
- Chorismate -> Prephenate in the cytosol. Chorismate pyruvatemutase (EC 5.4.99.5), encoded by peg.2566 and peg.2567.

Pyruvate Alanine Serine Interconversions
- D-Serine -> NH3 + Pyruvate in the cytosol. D-serine ammonia-lyase (EC 4.3.1.18), encoded by peg.2339.
- L-Serine -> NH3 + Pyruvate in the cytosol. L-serine ammonia-lyase (EC 4.3.1.15), encoded by (peg.2753) or (peg.1797).

tRNA modification Archaea Henri
- H2O + GTP -> Formate + H+ + 7,8-Dihydroneopterin 3'-triphosphate in the cytosol. GTP 7,8-8,9-dihydrolase (EC 3.5.4.16), encoded by peg.2128.

Propionyl-CoA to Succinyl-CoA Module
- L-methylmalonyl-CoA <-> Succinyl-CoA in the cytosol. (R)-2-Methyl-3-oxopropanoyl-CoA CoA-carbonylmutase (EC 5.4.99.2), encoded by peg.2868.

Teichoic and lipoteichoic acids biosynthesis
- H2O + Bactoprenyl diphosphate -> Phosphate + H+ + Undecaprenylphosphate in the cytosol. Undecaprenyl-diphosphate phosphohydrolase (EC 3.6.1.27), encoded by peg.3005.

D-ribose utilization
- ATP + D-Ribose <-> ADP + ribose-5-phosphate in the cytosol. ATP:D-ribose 5-phosphotransferase (EC 2.7.1.15), encoded by peg.3690.
- ribose-5-phosphate <-> D-Ribulose5-phosphate in the cytosol. D-Ribose-5-phosphate ketol-isomerase (EC 5.3.1.6), encoded by (peg.2865) or (peg.4002).

Fermentations: Lactate
- NAD + D-Lactate <-> NADH + Pyruvate + H+ in the cytosol. (R)-Lactate:NAD+ oxidoreductase (EC 1.1.1.28), encoded by peg.1370.

One-carbon metabolism by tetrahydropterines
- H2O + 10-Formyltetrahydrofolate -> Formate + H+ + Tetrahydrofolate in the cytosol. 10-Formyltetrahydrofolate amidohydrolase (EC 3.5.1.10), encoded by peg.1219.
- ATP + 5-Formyltetrahydrofolate -> ADP + Phosphate + 5-10-Methenyltetrahydrofolate in the cytosol. 5-Formyltetrahydrofolate cyclo-ligase (ADP-forming) (EC 6.3.3.2), encoded by peg.2863.

N-linked Glycosylation in Bacteria
- UDP-glucose <-> UDP-galactose in the cytosol. UDPglucose 4-epimerase (EC 5.1.3.2), encoded by peg.745.

Entner-Doudoroff Pathway
- H2O + Glucose-1-phosphate -> Phosphate + D-Glucose + H+ in the cytosol. D-Glucose-1-phosphate phosphohydrolase (EC 3.1.3.10), encoded by peg.989.

Fructooligosaccharides(FOS) and Raffinose Utilization
- H2O + Melibiose <-> D-Glucose + Galactose in the cytosol. alpha-D-Glucoside glucohydrolase (EC 3.2.1.22), encoded by peg.4031.

Phenylalanine synthesis
- H+ + Prephenate -> H2O + CO2 + Phenylpyruvate in the cytosol. Prephenate hydro-lyase (decarboxylating) (EC 4.2.1.91), encoded by peg.2566.

Glycerolipid and Glycerophospholipid Metabolism in Bacteria
- ATP + Glycerate <-> ADP + 3-Phosphoglycerate in the cytosol. ATP:(R)-glycerate 3-phosphotransferase (EC 2.7.1.31), encoded by (peg.3069) or (peg.510).
- NAD + Glycerol <-> NADH + H+ + D-Glyceraldehyde in the cytosol. Glycerol:NAD+ oxidoreductase (EC 1.1.1.2), encoded by (peg.1228) or (peg.1465) or (peg.3195) or (peg.322) or (peg.3523) or (peg.4179).

Glutathione synthesis
- ATP + L-Glutamate + L-Cysteine -> ADP + Phosphate + H+ + gamma-Glutamylcysteine in the cytosol. L-Glutamate:L-cysteine gamma-ligase (ADP-forming) (EC 6.3.2.2), encoded by peg.2647.
- ATP + Glycine + gamma-Glutamylcysteine -> ADP + Phosphate + GSH + H+ in the cytosol. gamma-L-Glutamyl-L-cysteine:glycine ligase (ADP-forming) (EC 6.3.2.3), encoded by peg.2898.

Trehalose Uptake and Utilization
- H2O + TRHL <-> 2 D-Glucose in the cytosol. alpha,alpha-Trehalose glucohydrolase (EC 3.2.1.28), encoded by (peg.1183) or (peg.3452).
- H2O + Trehalose 6-phosphate <-> D-Glucose + D-glucose-6-phosphate in the cytosol. alpha,alpha-Trehalose-6-phosphate phosphoglucohydrolase (EC 3.2.1.93), encoded by peg.4149.

Serine-glyoxylate cycle
- H2O + 5-10-Methenyltetrahydrofolate <-> H+ + 10-Formyltetrahydrofolate in the cytosol. 5,10-Methenyltetrahydrofolate 5-hydrolase(decyclizing) (EC 6.3.4.3), encoded by peg.526.

Propanediol utilization
- Phosphate + H+ + Propionyl-CoA <-> CoA + Propionyl phosphate in the cytosol. acetyl-CoA:phosphate acetyltransferase (EC 2.3.1.8), encoded by peg.2271.

Formate dehydrogenase
- NAD + Formate -> NADH + CO2 in the cytosol. Formate:NAD+ oxidoreductase (EC 1.2.1.2), encoded by (peg.1460 and peg.1462 and peg.1463) or (peg.1488) or (peg.3812 and peg.3813 and peg.3814 and peg.3816).

Ethanolamine utilization
- Aminoethanol -> NH3 + Acetaldehyde in the cytosol. Ethanolamine ammonia-lyase (EC 4.3.1.7), encoded by peg.2408 and peg.2409.

tRNA processing
- Uracil + ribose-5-phosphate <-> H2O + Pseudouridine 5'-phosphate in the cytosol. Uracil hydro-lyase (adding D-ribose 5-phosphate) (EC 4.2.1.70), encoded by (peg.1071 and peg.1256 and peg.2561 and peg.59) or (peg.2292 and peg.3111).

Succinate dehydrogenase
- FAD + Succinate <-> Fumarate + FADH2 in the cytosol. Succinate:(acceptor) oxidoreductase (EC 1.3.99.1), encoded by (peg.4064 and peg.4065 and peg.4066 and peg.4067) or (peg.713 and peg.714 and peg.715 and peg.716).

Glyoxylate Synthesis
- Isocitrate <-> Succinate + Glyoxalate in the cytosol. Isocitrate glyoxylate-lyase (EC 4.1.3.1), encoded by peg.3924.